ethanol degradation II in an organism or community that the file does not name
Subsystem of SRR22360828_bin.6 (ParkinsonLab/Chicken_microbiome), a genome-scale metabolic model of an organism or community that the file does not name. It holds 26 reactions and 2 genes.

- H2O + NADP + 2,5-Dioxopentanoate <-> 2 H+ + NADPH + 2-Oxoglutarate in the cytosol. 2,5-dioxopentanoate:NADP+ 5-oxidoreductase (EC 1.2.1.3, 1.1.1.70), encoded by k141_35062_103_1329.
- H2O + NAD + Acetaldehyde -> 2 H+ + NADH + Acetate in the cytosol. Acetaldehyde:NAD+ oxidoreductase (EC 1.2.1.3, 1.1.1.70), encoded by k141_35062_103_1329.
- 2 H+ + NADH + beta-Alanine <-> H2O + NAD + 3-Aminopropanal in the cytosol. 3-aminopropanal:NAD+ oxidoreductase (EC 1.2.1.3, 1.1.1.70), encoded by k141_35062_103_1329.
- NAD + Glycerol <-> H+ + NADH + D-Glyceraldehyde in the cytosol. Glycerol:NAD+ oxidoreductase (EC 1.1.1.21, 1.1.1.139), encoded by k141_16866_693_1427.
- H2O + NAD + D-Glyceraldehyde -> 2 H+ + NADH + Glycerate in the cytosol. D-Glyceraldehyde:NAD+ oxidoreductase (EC 1.2.1.3, 1.1.1.70), encoded by k141_35062_103_1329.
- H2O + NADP + 4-Aminobutanal -> 2 H+ + NADPH + GABA in the cytosol. 4-Aminobutyraldehyde:NAD+ oxidoreductase (EC 1.2.1.3, 1.1.1.70), encoded by k141_35062_103_1329.
- H2O + NAD + 4-Aminobutanal -> 2 H+ + NADH + GABA in the cytosol. 4-aminobutanal:NAD+ 1-oxidoreductase (EC 1.2.1.3, 1.1.1.70), encoded by k141_35062_103_1329.
- H2O + NAD + Indoleacetaldehyde <-> 2 H+ + NADH + Indoleacetate in the cytosol. Indole-3-acetaldehyde:NAD+ oxidoreductase (EC 1.2.1.3, 1.1.1.70), encoded by k141_35062_103_1329.
- H2O + NAD + 2-Propyn-1-al <-> 2 H+ + NADH + Propynoate in the cytosol. 2-Propyn-1-al:NAD+ oxidoreductase (EC 1.2.1.3, 1.1.1.70), encoded by k141_35062_103_1329.
- 2 H2O + NAD + Glucurone -> 3 H+ + NADH + D-Glucarate in the cytosol. D-Glucuronolactone:NAD+ oxidoreductase (EC 1.2.1.3, 1.1.1.70), encoded by k141_35062_103_1329.
- H2O + NAD + 4-Trimethylammoniobutanal <-> 2 H+ + NADH + gamma-butyrobetaine in the cytosol. 4-Trimethylammoniobutanal:NAD+ 1-oxidoreductase (EC 1.2.1.3, 1.1.1.70), encoded by k141_35062_103_1329.
- H2O + NAD + Protocatechuatealdehyde <-> 2 H+ + NADH + Homoprotocatechuate in the cytosol. 3,4-Dihydroxyphenylacetaldehyde:NAD+ oxidoreductase (EC 1.2.1.3, 1.1.1.70), encoded by k141_35062_103_1329.
- H2O + NAD + 3-Oxo-2-methylpropanoate <-> 2 H+ + NADH + Methylmalonate in the cytosol. (S)-Methylmalonate semialdehyde:NAD+ oxidoreductase (EC 1.2.1.3, 1.1.1.70), encoded by k141_35062_103_1329.
- H2O + NAD + Imidazole acetaldehyde <-> 2 H+ + NADH + 4-Imidazoleacetate in the cytosol. Imidazole acetaldehyde:NAD+ oxidoreductase (EC 1.2.1.3, 1.1.1.70), encoded by k141_35062_103_1329.
- H2O + NAD + 3alpha,7alpha-Dihydroxy-5beta-cholestan-26-al <-> 2 H+ + NADH + 3alpha,7alpha-Dihydroxy-5beta-cholestanate in the cytosol. 3alpha,7alpha-Dihydroxy-5beta-cholestan-26-al:NAD+ oxidoreductase (EC 1.2.1.3, 1.1.1.70), encoded by k141_35062_103_1329.
- H2O + NAD + 3,4-Dihydroxymandelaldehyde <-> 2 H+ + NADH + Dihydroxymandelic acid in the cytosol. 3,4-Dihydroxymandelaldehyde:NAD+ oxidoreductase (EC 1.2.1.3, 1.1.1.70), encoded by k141_35062_103_1329.
- H2O + NAD + 3-Methoxy-4-hydroxyphenylglycolaldehyde <-> 2 H+ + NADH + Vanillylmandelic acid in the cytosol. 3-Methoxy-4-hydroxyphenylglycolaldehyde:NAD+ oxidoreductase (EC 1.2.1.3, 1.1.1.70), encoded by k141_35062_103_1329.
- H2O + NAD + 5-Hydroxyindoleacetaldehyde <-> 2 H+ + NADH + 5-Hydroxyindoleacetate in the cytosol. 5-Hydroxyindoleacetaldehyde:NAD+ oxidoreductase (EC 1.2.1.3, 1.1.1.70), encoded by k141_35062_103_1329.
- H2O + NAD + N4-Acetylaminobutanal <-> 2 H+ + NADH + 4-Acetamidobutanoate in the cytosol. N4-Acetylaminobutanal:NAD+ oxidoreductase (EC 1.2.1.3, 1.1.1.70), encoded by k141_35062_103_1329.
- H2O + NAD + 2-Chloroethanal <-> 2 H+ + NADH + Chloroacetic acid in the cytosol. Chloroacetaldehyde:NAD+ oxidoreductase (EC 1.2.1.3, 1.1.1.70), encoded by k141_35062_103_1329.
- H2O + NAD + Perillaldehyde <-> 2 H+ + NADH + Perillic acid in the cytosol. Aldehyde:NAD+ oxidoreductase (EC 1.2.1.3, 1.1.1.70), encoded by k141_35062_103_1329.
- H2O + NAD + octanal <-> 2 H+ + NADH + octanoate in the cytosol. 1-octanal dehydrogenase (NAD+) (EC 1.2.1.3, 1.1.1.70), encoded by k141_35062_103_1329.
- H2O + NAD + 1-Octanal <-> 2 H+ + NADH + octanoate in the cytosol. fatty aldehyde dehydrogenase (EC 1.2.1.3, 1.1.1.70), encoded by k141_35062_103_1329.
- H2O + NADP + Acetaldehyde -> 2 H+ + NADPH + Acetate in the cytosol. aldehyde dehydrogenase, putative / antiquitin, putative (EC 1.2.1.3, 1.1.1.70), encoded by k141_35062_103_1329.
- H2O + NAD + 3-Butyn-1-al <-> 2 H+ + NADH + 3-Butynoate in the cytosol. 3-Butyn-1-al:NAD+ oxidoreductase (EC 1.2.1.3, 1.1.1.70), encoded by k141_35062_103_1329.
- H2O + NAD + 2-Oxopropanal -> 2 H+ + NADH + Pyruvate in the cytosol. ALDEHYDE DEHYDROGENASE (EC 1.2.1.3, 1.1.1.70), encoded by k141_35062_103_1329.